# Triacylglycerol Degradation TG(22:0/20:1(11Z)/22:1(13Z)) (SMP0014014, PW014878)

Organism: Arabidopsis thaliana
Category: Metabolite Pathway / Metabolic

## Description
In higher plants, the primary seed storage reserve is triacylglycerol rather than carbohydrates. Thus, triacylglycerol degradation is an important pathway from which plants obtain energy for growth. First, triacylglycerol lipase, an enzyme localized to the oil body (storage vacuole) membrane, catalyzes the conversion of a triglyceride into a 1,2-diglyceride. Second, the predicted enzyme diglyceride lipase (coloured orange in the image) is theorized to catalyze the conversion of a 1,2-diglyceride iinto a 2-acylglycerol. Third, a 2-acylglycerol is spontaneously converted into a 1-monoglyceride. Fourth, acylhydrolase catalyzes the conversion of a 1-monoglyceride into glycerol. Fifth, glycerol kinase catalyzes the conversion of glycerol into glycerol 3-phosphate. Sixth, glycerol-3-phosphate dehydrogenase (coloured dark green in the image), localized to the mitochondrial inner membrane, catalyzes the conversion of glycerol 3-phosphate into glycerone phosphate.

## Reactions and transport
1. Water + TG(22:0/20:1(11Z)/22:1(13Z)) => DG(22:0/20:1(11Z)/0:0) + Hydrogen Ion + Erucic acid; enzyme: triacylglycerol lipase (SDP1); EC 3.1.1.3
2. DG(22:0/20:1(11Z)/0:0) + Water => Hydrogen Ion + Behenic acid + MG(0:0/20:1(11Z)/0:0); enzyme: diglyceride lipase (?); EC 3.1.1.34/3.1.1.79
3. MG(0:0/20:1(11Z)/0:0) => MG(20:1(11Z)/0:0/0:0); spontaneous
4. Water + MG(20:1(11Z)/0:0/0:0) => Glycerol + Hydrogen Ion + 11Z-Eicosenoic acid; enzyme: acylhydrolase (DSEL); EC 3.1.1.23
5. Glycerol + Adenosine triphosphate <=> Adenosine diphosphate + Hydrogen Ion + Glycerol 3-phosphate; enzyme: glycerol kinase (NHO1); EC 2.7.1.30
6. Transport: Glycerol 3-phosphate [Cytosol] => Glycerol 3-phosphate [Mitochondrial Inner Membrane]; transporter: glycerol 3-phosphate transporter (?)
7. Glycerol 3-phosphate + an electron-transfer quinone => Glycerone phosphate + electron-transfer quinol; enzyme: glycerol-3-phosphate dehydrogenase (SDP6); EC 1.1.5.3

## Linked pathways
diacylglycerol and triacylglycerol biosynthesis via TG(22:0/20:1(11Z)/22:1(13Z))

## Proteins
glycerol kinase (NHO1, Q9M8L4); acylhydrolase (DSEL, O49523); glycerol 3-phosphate transporter (?, Z0Z000); glycerol-3-phosphate dehydrogenase (SDP6, Q9SS48); diglyceride lipase (?, Z0Z000); triacylglycerol lipase (SDP1, Q9LZA6)

## Metabolites
11Z-Eicosenoic acid; Adenosine diphosphate; Adenosine triphosphate; Behenic acid; DG(22:0/20:1(11Z)/0:0); Erucic acid; Glycerol; Glycerol 3-phosphate; Glycerone phosphate; Hydrogen Ion; MG(0:0/20:1(11Z)/0:0); MG(20:1(11Z)/0:0/0:0); TG(22:0/20:1(11Z)/22:1(13Z)); Water; an electron-transfer quinone; electron-transfer quinol

## References
PMID 22303259, PMID 21477884, PMID 14756771, PMID 12586344, PMID 11130712, PMID 27862469, PMID 11130713